# Cardiolipin Biosynthesis CL(15:0/a-17:0/18:0/19:0) (SMP0222622)

Organism: Homo sapiens
Category: Metabolite Pathway / Metabolic

## Summary
Cardiolipin (CL) is an important component of the inner mitochondrial membrane where it constitutes about 20% of the total lipid composition. It is essential for the optimal function of numerous enzymes that are involved in mitochondrial energy metabolism (Wikipedia). Cardiolipin biosynthesis occurs mainly in the mitochondria, but there also exists an alternative synthesis route for CDP-diacylglycerol that takes place in the endoplasmic reticulum. This second route may supplement this pathway. All membrane-localized enzymes are coloured dark green in the image. First, dihydroxyacetone phosphate (or glycerone phosphate) from glycolysis is used by the cytosolic enzyme glycerol-3-phosphate dehydrogenase [NAD(+)] to synthesize sn-glycerol 3-phosphate. Second, the mitochondrial outer membrane enzyme glycerol-3-phosphate acyltransferase esterifies an acyl-group to the sn-1 position of sn-glycerol 3-phosphate to form 1-acyl-sn-glycerol 3-phosphate (lysophosphatidic acid or LPA). Third, the enzyme 1-acyl-sn-glycerol-3-phosphate acyltransferase converts LPA into phosphatidic acid (PA or 1,2-diacyl-sn-glycerol 3-phosphate) by esterifying an acyl-group to the sn-2 position of the glycerol backbone. PA is then transferred to the inner mitochondrial membrane to continue cardiolipin synthesis. Fourth, magnesium-dependent phosphatidate cytidylyltransferase catalyzes the conversion of PA into CDP-diacylglycerol. Fifth, CDP-diacylglycerol--glycerol-3-phosphate 3-phosphatidyltransferase synthesizes phosphatidylglycerophosphate (PGP). Sixth, phosphatidylglycerophosphatase and protein-tyrosine phosphatase dephosphorylates PGP to form phosphatidylglycerol (PG). Last, cardiolipin synthase catalyzes the synthesis of cardiolipin by transferring a phosphatidyl group from a second CDP-diacylglycerol to PG. It requires a divalent metal cation cofactor.

## Reactions among these elements
1. Dihydroxyacetone phosphate + NADH => Glycerol 3-phosphate + NAD; catalysed by Glycerol-3-phosphate dehydrogenase [NAD(+)], cytoplasmic (GPD1)
2. CDP-DG(15:0/15:0) + Glycerol 3-phosphate => PGP(15:0/15:0) + Cytidine monophosphate; catalysed by CDP-diacylglycerol--glycerol-3-phosphate 3-phosphatidyltransferase, mitochondrial

## Proteins
Glycerol-3-phosphate dehydrogenase [NAD(+)], cytoplasmic (GPD1, P21695); 1-Acyl-sn-glycerol-3-phosphate acyltransferase epsilon (AGPAT5, Q9NUQ2); Phosphatidate cytidylyltransferase 2 (CDS2, O95674); CDP-diacylglycerol--glycerol-3-phosphate 3-phosphatidyltransferase, mitochondrial (PGS1, Q32NB8); Phosphatidylglycerophosphatase and protein-tyrosine phosphatase 1 (PTPMT1, Q8WUK0); Cardiolipin synthase (CRLS1, Q9UJA2); Glycerol-3-phosphate acyltransferase

## Genes in the diagram
GPAM

## Metabolites
CDP-DG(15:0/15:0); Coenzyme A; Cytidine monophosphate; Cytidine triphosphate; Dihydroxyacetone phosphate; Glycerol 3-phosphate; Hydrogen Ion; LysoPA(15:0/0:0); NAD; NADH; Oleoyl-CoA; PA(15:0/15:0); PG(16:0/16:0); PGP(15:0/15:0); Phosphate; Pyrophosphate; Tetradecanoyl-CoA ; Water

## References
PMID 16678169, PMID 21173190, PMID 22409430, PMID 16460752, PMID 24549054, PMID 7772607, PMID 14702039, PMID 17974005